A KEGG organism pathway
Organism: Mycobacterium sp. MS1601 (Prokaryotes > Bacteria > Actinomycetota > Mycobacterium)
Genes are placed on KEGG's reference pathway by orthology. The organism may not use every step.
Only part of this genome's gene assignments is listed here.

Interactions and regulation (reference wiring, genes placed by orthology)
* BVC93_02685 [MMAB]/BVC93_19665 [MMAB] activates Cob(II)alamin by binding.
* Cobamide coenzyme activates BVC93_28235 [MUT]/BVC93_28240 [MUT].

Genes
* BVC93_02685: cob(I)alamin adenosyltransferase [K00798; EC 2.5.1.17]
* BVC93_19665: cob(I)alamin adenosyltransferase [K00798; EC 2.5.1.17]
* BVC93_28235: methylmalonyl-CoA mutase [K01847; EC 5.4.99.2]
* BVC93_28240: methylmalonyl-CoA mutase [K01847; EC 5.4.99.2]

The pathway described above: Cobalamin transport and metabolism - Mycobacterium sp. MS1601
KEGG pathway myw04980
Class: Organismal Systems > Digestive system
